Inositol phosphate metabolism in Saccharomyces cerevisiae S288C (part 1 of 2)
Subsystem of The Consensus Genome-Scale Metabolic Model of Yeast (hongzhonglu/digital_cell_course), a genome-scale metabolic model of Saccharomyces cerevisiae S288C. It holds 168 reactions and 17 genes.

- 4-diphospho-1D-myo-inositol pentakisphosphate + H2O → H+ + myo-inositol hexakisphosphate + phosphate in the cytoplasm. 4PP-IP5 depyrophosphorylation to IP6 (EC 2.7.4.21, 2.7.4.24, 3.6.1.52, 3.6.1.60), encoded by VIP1 or DDP1. PMID 17412958. model.S(601,56) curated (PR #222) | rxnDirection curated (PR #227)
- 5-diphospho-1D-myo-inositol pentakisphosphate + H2O → H+ + myo-inositol hexakisphosphate + phosphate in the cytoplasm. 5-diphosphoinositol-1,2,3,4,6-pentakisphosphate diphosphohydrolase (EC 3.6.1.52, 3.6.1.60), encoded by DDP1. PMID 10419486. model.S(601,65) curated (PR #222)
- 5-diphospho-1D-myo-inositol pentakisphosphate + 2 H+ + phosphate ⇌ 4,5-bis(diphospho)-1D-myo-inositol tetrakisphosphate + H2O in the cytoplasm. 5PP-IP5 pyrophosphorylation to 4,5-PP2-IP4 (EC 2.7.4.21, 2.7.4.24), encoded by VIP1. PMID 17412958.
- 5-diphospho-1D-myo-inositol pentakisphosphate + 2 H+ + phosphate ⇌ 5,6-bis(diphospho)-1D-myo-inositol tetrakisphosphate + H2O in the cytoplasm. 5PP-IP5 pyrophosphorylation to 5,6-PP2-IP4 (EC 2.7.4.21, 2.7.4.24), encoded by VIP1. PMID 17412958.
- 5,6-bis(diphospho)-1D-myo-inositol tetrakisphosphate + 3 H2O → 3 H+ + myo-inositol 1,3,4,5,6-pentakisphosphate + 3 phosphate in the cytoplasm. diphosphoinositol-1,3,4,6-tetrakisphosphate diphosphohydrolase (EC 3.6.1.52, 3.6.1.60), encoded by DDP1. PMID 10419486. model.S(601,314) curated (PR #222)
- 6-diphospho-1D-myo-inositol pentakisphosphate + H2O → H+ + myo-inositol hexakisphosphate + phosphate in the cytoplasm. 6PP-IP5 depyrophosphorylation to IP6 (EC 2.7.4.21, 2.7.4.24, 3.6.1.52, 3.6.1.60), encoded by VIP1 or DDP1. PMID 17412958. model.S(601,75) curated (PR #222) | rxnDirection curated (PR #227)
- D-glucose 6-phosphate → 1D-myo-inositol 1-phosphate in the cytoplasm. myo-inositol-1-phosphate synthase (EC 5.5.1.4), encoded by INO1.
- 1D-myo-inositol 1-phosphate + H2O → myo-inositol + phosphate in the cytoplasm. myo-inositol 1-phosphatase (EC 3.1.3.25), encoded by INM2 or INM1. PMID 10844654.
- CDP-diacylglycerol (1-16:0, 2-16:1) + myo-inositol → 2 H+ + CMP + 1-phosphatidyl-1D-myo-inositol (1-16:0, 2-16:1) in the endoplasmic reticulum membrane. PI synthase (1-16:0, 2-16:1), ER membrane (EC 2.7.8.11), encoded by PIS1. PMID 22345606. model.S(1281,1146) curated (PR #222)
- CDP-diacylglycerol (1-16:1, 2-16:1) + myo-inositol → 2 H+ + CMP + 1-phosphatidyl-1D-myo-inositol (1-16:1, 2-16:1) in the endoplasmic reticulum membrane. PI synthase (1-16:1, 2-16:1), ER membrane (EC 2.7.8.11), encoded by PIS1. PMID 22345606. model.S(1281,1147) curated (PR #222)
- CDP-diacylglycerol (1-18:0, 2-16:1) + myo-inositol → 2 H+ + CMP + 1-phosphatidyl-1D-myo-inositol (1-18:0, 2-16:1) in the endoplasmic reticulum membrane. PI synthase (1-18:0, 2-16:1), ER membrane (EC 2.7.8.11), encoded by PIS1. PMID 22345606. model.S(1281,1148) curated (PR #222)
- CDP-diacylglycerol (1-18:1, 2-16:1) + myo-inositol → 2 H+ + CMP + 1-phosphatidyl-1D-myo-inositol (1-18:1, 2-16:1) in the endoplasmic reticulum membrane. PI synthase (1-18:1, 2-16:1), ER membrane (EC 2.7.8.11), encoded by PIS1. PMID 22345606. model.S(1281,1149) curated (PR #222)
- CDP-diacylglycerol (1-16:0, 2-18:1) + myo-inositol → 2 H+ + CMP + 1-phosphatidyl-1D-myo-inositol (1-16:0, 2-18:1) in the endoplasmic reticulum membrane. PI synthase (1-16:0, 2-18:1), ER membrane (EC 2.7.8.11), encoded by PIS1. PMID 22345606. model.S(1281,1150) curated (PR #222)
- CDP-diacylglycerol (1-16:1, 2-18:1) + myo-inositol → 2 H+ + CMP + 1-phosphatidyl-1D-myo-inositol (1-16:1, 2-18:1) in the endoplasmic reticulum membrane. PI synthase (1-16:1, 2-18:1), ER membrane (EC 2.7.8.11), encoded by PIS1. PMID 22345606. model.S(1281,1151) curated (PR #222)
- CDP-diacylglycerol (1-18:0, 2-18:1) + myo-inositol → 2 H+ + CMP + 1-phosphatidyl-1D-myo-inositol (1-18:0, 2-18:1) in the endoplasmic reticulum membrane. PI synthase (1-18:0, 2-18:1), ER membrane (EC 2.7.8.11), encoded by PIS1. PMID 22345606. model.S(1281,1152) curated (PR #222)
- CDP-diacylglycerol (1-18:1, 2-18:1) + myo-inositol → 2 H+ + CMP + 1-phosphatidyl-1D-myo-inositol (1-18:1, 2-18:1) in the endoplasmic reticulum membrane. PI synthase (1-18:1, 2-18:1), ER membrane (EC 2.7.8.11), encoded by PIS1. PMID 22345606. model.S(1281,1153) curated (PR #222)
- H+ + 1-phosphatidyl-1D-myo-inositol (1-16:0, 2-16:1) + ATP → ADP + 1-phosphatidyl-1D-myo-inositol 4-phosphate (1-16:0, 2-16:1) in the vacuolar membrane. phosphatidylinositol 4-kinase (1-16:0, 2-16:1), vacuolar membrane (EC 2.7.1.67), encoded by LSB6. PMID 22345606. model.S(1658,1512) curated (PR #222)
- H+ + ATP + 1-phosphatidyl-1D-myo-inositol (1-16:1, 2-16:1) → ADP + 1-phosphatidyl-1D-myo-inositol 4-phosphate (1-16:1, 2-16:1) in the vacuolar membrane. phosphatidylinositol 4-kinase (1-16:1, 2-16:1), vacuolar membrane (EC 2.7.1.67), encoded by LSB6. PMID 22345606. model.S(1658,1513) curated (PR #222)
- H+ + ATP + 1-phosphatidyl-1D-myo-inositol (1-18:0, 2-16:1) → ADP + 1-phosphatidyl-1D-myo-inositol 4-phosphate (1-18:0, 2-16:1) in the vacuolar membrane. phosphatidylinositol 4-kinase (1-18:0, 2-16:1), vacuolar membrane (EC 2.7.1.67), encoded by LSB6. PMID 22345606. model.S(1658,1514) curated (PR #222)
- H+ + ATP + 1-phosphatidyl-1D-myo-inositol (1-18:1, 2-16:1) → ADP + 1-phosphatidyl-1D-myo-inositol 4-phosphate (1-18:1, 2-16:1) in the vacuolar membrane. phosphatidylinositol 4-kinase (1-18:1, 2-16:1), vacuolar membrane (EC 2.7.1.67), encoded by LSB6. PMID 22345606. model.S(1658,1515) curated (PR #222)
- H+ + ATP + 1-phosphatidyl-1D-myo-inositol (1-16:0, 2-18:1) → ADP + 1-phosphatidyl-1D-myo-inositol 4-phosphate (1-16:0, 2-18:1) in the vacuolar membrane. phosphatidylinositol 4-kinase (1-16:0, 2-18:1), vacuolar membrane (EC 2.7.1.67), encoded by LSB6. PMID 22345606. model.S(1658,1516) curated (PR #222)
- H+ + ATP + 1-phosphatidyl-1D-myo-inositol (1-16:1, 2-18:1) → ADP + 1-phosphatidyl-1D-myo-inositol 4-phosphate (1-16:1, 2-18:1) in the vacuolar membrane. phosphatidylinositol 4-kinase (1-16:1, 2-18:1), vacuolar membrane (EC 2.7.1.67), encoded by LSB6. PMID 22345606. model.S(1658,1517) curated (PR #222)
- H+ + ATP + 1-phosphatidyl-1D-myo-inositol (1-18:0, 2-18:1) → ADP + 1-phosphatidyl-1D-myo-inositol 4-phosphate (1-18:0, 2-18:1) in the vacuolar membrane. phosphatidylinositol 4-kinase (1-18:0, 2-18:1), vacuolar membrane (EC 2.7.1.67), encoded by LSB6. PMID 22345606. model.S(1658,1518) curated (PR #222)
- H+ + ATP + 1-phosphatidyl-1D-myo-inositol (1-18:1, 2-18:1) → ADP + 1-phosphatidyl-1D-myo-inositol 4-phosphate (1-18:1, 2-18:1) in the vacuolar membrane. phosphatidylinositol 4-kinase (1-18:1, 2-18:1), vacuolar membrane (EC 2.7.1.67), encoded by LSB6. PMID 22345606. model.S(1658,1519) curated (PR #222)
- ATP + H+ + 1-phosphatidyl-1D-myo-inositol (1-16:0, 2-16:1) → ADP + 1-phosphatidyl-1D-myo-inositol 4-phosphate (1-16:0, 2-16:1) in the nucleus. phosphatidylinositol 4-kinase (1-16:0, 2-16:1), nucleus (EC 2.7.1.67), encoded by PIK1. PMID 22345606. model.S(607,1528) curated (PR #222)
- ATP + H+ + 1-phosphatidyl-1D-myo-inositol 4-phosphate (1-16:0, 2-16:1) → ADP + 1-phosphatidyl-1D-myo-inositol 4,5-bisphosphate (1-16:0, 2-16:1) in the nucleus. PI 4-P 5-kinase (1-16:0, 2-16:1), nucleus (EC 2.7.1.68), encoded by MSS4. PMID 22345606. model.S(607,1544) curated (PR #222)
- ATP + H+ + 1-phosphatidyl-1D-myo-inositol (1-16:1, 2-16:1) → ADP + 1-phosphatidyl-1D-myo-inositol 4-phosphate (1-16:1, 2-16:1) in the nucleus. phosphatidylinositol 4-kinase (1-16:1, 2-16:1), nucleus (EC 2.7.1.67), encoded by PIK1. PMID 22345606. model.S(607,1529) curated (PR #222)
- ATP + H+ + 1-phosphatidyl-1D-myo-inositol 4-phosphate (1-16:1, 2-16:1) → ADP + 1-phosphatidyl-1D-myo-inositol 4,5-bisphosphate (1-16:1, 2-16:1) in the nucleus. PI 4-P 5-kinase (1-16:1, 2-16:1), nucleus (EC 2.7.1.68), encoded by MSS4. PMID 22345606. model.S(607,1545) curated (PR #222)
- ATP + H+ + 1-phosphatidyl-1D-myo-inositol (1-18:0, 2-16:1) → ADP + 1-phosphatidyl-1D-myo-inositol 4-phosphate (1-18:0, 2-16:1) in the nucleus. phosphatidylinositol 4-kinase (1-18:0, 2-16:1), nucleus (EC 2.7.1.67), encoded by PIK1. PMID 22345606. model.S(607,1530) curated (PR #222)
- ATP + H+ + 1-phosphatidyl-1D-myo-inositol 4-phosphate (1-18:0, 2-16:1) → ADP + 1-phosphatidyl-1D-myo-inositol 4,5-bisphosphate (1-18:0, 2-16:1) in the nucleus. PI 4-P 5-kinase (1-18:0, 2-16:1), nucleus (EC 2.7.1.68), encoded by MSS4. PMID 22345606. model.S(607,1546) curated (PR #222)
- ATP + H+ + 1-phosphatidyl-1D-myo-inositol (1-18:1, 2-16:1) → ADP + 1-phosphatidyl-1D-myo-inositol 4-phosphate (1-18:1, 2-16:1) in the nucleus. phosphatidylinositol 4-kinase (1-18:1, 2-16:1), nucleus (EC 2.7.1.67), encoded by PIK1. PMID 22345606. model.S(607,1531) curated (PR #222)
- ATP + H+ + 1-phosphatidyl-1D-myo-inositol 4-phosphate (1-18:1, 2-16:1) → ADP + 1-phosphatidyl-1D-myo-inositol 4,5-bisphosphate (1-18:1, 2-16:1) in the nucleus. PI 4-P 5-kinase (1-18:1, 2-16:1), nucleus (EC 2.7.1.68), encoded by MSS4. PMID 22345606. model.S(607,1547) curated (PR #222)
- ATP + H+ + 1-phosphatidyl-1D-myo-inositol (1-16:0, 2-18:1) → ADP + 1-phosphatidyl-1D-myo-inositol 4-phosphate (1-16:0, 2-18:1) in the nucleus. phosphatidylinositol 4-kinase (1-16:0, 2-18:1), nucleus (EC 2.7.1.67), encoded by PIK1. PMID 22345606. model.S(607,1532) curated (PR #222)
- ATP + H+ + 1-phosphatidyl-1D-myo-inositol 4-phosphate (1-16:0, 2-18:1) → ADP + 1-phosphatidyl-1D-myo-inositol 4,5-bisphosphate (1-16:0, 2-18:1) in the nucleus. PI 4-P 5-kinase (1-16:0, 2-18:1), nucleus (EC 2.7.1.68), encoded by MSS4. PMID 22345606. model.S(607,1548) curated (PR #222)
- ATP + H+ + 1-phosphatidyl-1D-myo-inositol (1-16:1, 2-18:1) → ADP + 1-phosphatidyl-1D-myo-inositol 4-phosphate (1-16:1, 2-18:1) in the nucleus. phosphatidylinositol 4-kinase (1-16:1, 2-18:1), nucleus (EC 2.7.1.67), encoded by PIK1. PMID 22345606. model.S(607,1533) curated (PR #222)
- ATP + H+ + 1-phosphatidyl-1D-myo-inositol 4-phosphate (1-16:1, 2-18:1) → ADP + 1-phosphatidyl-1D-myo-inositol 4,5-bisphosphate (1-16:1, 2-18:1) in the nucleus. PI 4-P 5-kinase (1-16:1, 2-18:1), nucleus (EC 2.7.1.68), encoded by MSS4. PMID 22345606. model.S(607,1549) curated (PR #222)
- ATP + H+ + 1-phosphatidyl-1D-myo-inositol (1-18:0, 2-18:1) → ADP + 1-phosphatidyl-1D-myo-inositol 4-phosphate (1-18:0, 2-18:1) in the nucleus. phosphatidylinositol 4-kinase (1-18:0, 2-18:1), nucleus (EC 2.7.1.67), encoded by PIK1. PMID 22345606. model.S(607,1534) curated (PR #222)
- ATP + H+ + 1-phosphatidyl-1D-myo-inositol 4-phosphate (1-18:0, 2-18:1) → ADP + 1-phosphatidyl-1D-myo-inositol 4,5-bisphosphate (1-18:0, 2-18:1) in the nucleus. PI 4-P 5-kinase (1-18:0, 2-18:1), nucleus (EC 2.7.1.68), encoded by MSS4. PMID 22345606. model.S(607,1550) curated (PR #222)
- ATP + H+ + 1-phosphatidyl-1D-myo-inositol (1-18:1, 2-18:1) → ADP + 1-phosphatidyl-1D-myo-inositol 4-phosphate (1-18:1, 2-18:1) in the nucleus. phosphatidylinositol 4-kinase (1-18:1, 2-18:1), nucleus (EC 2.7.1.67), encoded by PIK1. PMID 22345606. model.S(607,1535) curated (PR #222)
- ATP + H+ + 1-phosphatidyl-1D-myo-inositol 4-phosphate (1-18:1, 2-18:1) → ADP + 1-phosphatidyl-1D-myo-inositol 4,5-bisphosphate (1-18:1, 2-18:1) in the nucleus. PI 4-P 5-kinase (1-18:1, 2-18:1), nucleus (EC 2.7.1.68), encoded by MSS4. PMID 22345606. model.S(607,1551) curated (PR #222)
- H2O + 1-phosphatidyl-1D-myo-inositol 3-phosphate (1-16:0, 2-16:1) → 2 H+ + phosphate + 1-phosphatidyl-1D-myo-inositol (1-16:0, 2-16:1) in the endoplasmic reticulum membrane. PI 3-P phosphatase (1-16:0, 2-16:1), ER membrane (EC 3.1.3.-), encoded by SAC1. PMID 22345606. model.S(1281,1802) curated (PR #222)
- H2O + 1-phosphatidyl-1D-myo-inositol 3-phosphate (1-16:1, 2-16:1) → 2 H+ + phosphate + 1-phosphatidyl-1D-myo-inositol (1-16:1, 2-16:1) in the endoplasmic reticulum membrane. PI 3-P phosphatase (1-16:1, 2-16:1), ER membrane (EC 3.1.3.-), encoded by SAC1. PMID 22345606. model.S(1281,1803) curated (PR #222)
- H2O + 1-phosphatidyl-1D-myo-inositol 3-phosphate (1-18:0, 2-16:1) → 2 H+ + phosphate + 1-phosphatidyl-1D-myo-inositol (1-18:0, 2-16:1) in the endoplasmic reticulum membrane. PI 3-P phosphatase (1-18:0, 2-16:1), ER membrane (EC 3.1.3.-), encoded by SAC1. PMID 22345606. model.S(1281,1804) curated (PR #222)
- H2O + 1-phosphatidyl-1D-myo-inositol 3-phosphate (1-18:1, 2-16:1) → 2 H+ + phosphate + 1-phosphatidyl-1D-myo-inositol (1-18:1, 2-16:1) in the endoplasmic reticulum membrane. PI 3-P phosphatase (1-18:1, 2-16:1), ER membrane (EC 3.1.3.-), encoded by SAC1. PMID 22345606. model.S(1281,1805) curated (PR #222)
- H2O + 1-phosphatidyl-1D-myo-inositol 3-phosphate (1-16:0, 2-18:1) → 2 H+ + phosphate + 1-phosphatidyl-1D-myo-inositol (1-16:0, 2-18:1) in the endoplasmic reticulum membrane. PI 3-P phosphatase (1-16:0, 2-18:1), ER membrane (EC 3.1.3.-), encoded by SAC1. PMID 22345606. model.S(1281,1806) curated (PR #222)
- H2O + 1-phosphatidyl-1D-myo-inositol 3-phosphate (1-16:1, 2-18:1) → 2 H+ + phosphate + 1-phosphatidyl-1D-myo-inositol (1-16:1, 2-18:1) in the endoplasmic reticulum membrane. PI 3-P phosphatase (1-16:1, 2-18:1), ER membrane (EC 3.1.3.-), encoded by SAC1. PMID 22345606. model.S(1281,1807) curated (PR #222)
- H2O + 1-phosphatidyl-1D-myo-inositol 3-phosphate (1-18:0, 2-18:1) → 2 H+ + phosphate + 1-phosphatidyl-1D-myo-inositol (1-18:0, 2-18:1) in the endoplasmic reticulum membrane. PI 3-P phosphatase (1-18:0, 2-18:1), ER membrane (EC 3.1.3.-), encoded by SAC1. PMID 22345606. model.S(1281,1808) curated (PR #222)
- H2O + 1-phosphatidyl-1D-myo-inositol 3-phosphate (1-18:1, 2-18:1) → 2 H+ + phosphate + 1-phosphatidyl-1D-myo-inositol (1-18:1, 2-18:1) in the endoplasmic reticulum membrane. PI 3-P phosphatase (1-18:1, 2-18:1), ER membrane (EC 3.1.3.-), encoded by SAC1. PMID 22345606. model.S(1281,1809) curated (PR #222)
- H2O + 1-phosphatidyl-1D-myo-inositol 3-phosphate (1-16:0, 2-16:1) → phosphate + 2 H+ + 1-phosphatidyl-1D-myo-inositol (1-16:0, 2-16:1) in the Golgi membrane. PI 3-P phosphatase (1-16:0, 2-16:1), Golgi membrane (EC 3.1.3.-), encoded by SAC1. PMID 22345606. model.S(1640,1810) curated (PR #222)
- H+ + 1-phosphatidyl-1D-myo-inositol (1-16:0, 2-16:1) + ATP → ADP + 1-phosphatidyl-1D-myo-inositol 4-phosphate (1-16:0, 2-16:1) in the Golgi membrane. phosphatidylinositol 4-kinase (1-16:0, 2-16:1), Golgi membrane (EC 2.7.1.67), encoded by FRQ1 and PIK1. PMID 22345606. model.S(1640,1520) curated (PR #222)
- H2O + 1-phosphatidyl-1D-myo-inositol 4-phosphate (1-16:0, 2-16:1) → phosphate + 2 H+ + 1-phosphatidyl-1D-myo-inositol (1-16:0, 2-16:1) in the Golgi membrane. PI 4-P phosphatase (1-16:0, 2-16:1), Golgi membrane (EC 3.1.3.-), encoded by SAC1. PMID 22345606. model.S(1640,1842) curated (PR #222)
- H2O + 1-phosphatidyl-1D-myo-inositol 3-phosphate (1-16:1, 2-16:1) → phosphate + 2 H+ + 1-phosphatidyl-1D-myo-inositol (1-16:1, 2-16:1) in the Golgi membrane. PI 3-P phosphatase (1-16:1, 2-16:1), Golgi membrane (EC 3.1.3.-), encoded by SAC1. PMID 22345606. model.S(1640,1811) curated (PR #222)
- H+ + ATP + 1-phosphatidyl-1D-myo-inositol (1-16:1, 2-16:1) → ADP + 1-phosphatidyl-1D-myo-inositol 4-phosphate (1-16:1, 2-16:1) in the Golgi membrane. phosphatidylinositol 4-kinase (1-16:1, 2-16:1), Golgi membrane (EC 2.7.1.67), encoded by FRQ1 and PIK1. PMID 22345606. model.S(1640,1521) curated (PR #222)
- H2O + 1-phosphatidyl-1D-myo-inositol 4-phosphate (1-16:1, 2-16:1) → phosphate + 2 H+ + 1-phosphatidyl-1D-myo-inositol (1-16:1, 2-16:1) in the Golgi membrane. PI 4-P phosphatase (1-16:1, 2-16:1), Golgi membrane (EC 3.1.3.-), encoded by SAC1. PMID 22345606. model.S(1640,1843) curated (PR #222)
- H2O + 1-phosphatidyl-1D-myo-inositol 3-phosphate (1-18:0, 2-16:1) → phosphate + 2 H+ + 1-phosphatidyl-1D-myo-inositol (1-18:0, 2-16:1) in the Golgi membrane. PI 3-P phosphatase (1-18:0, 2-16:1), Golgi membrane (EC 3.1.3.-), encoded by SAC1. PMID 22345606. model.S(1640,1812) curated (PR #222)
- H+ + ATP + 1-phosphatidyl-1D-myo-inositol (1-18:0, 2-16:1) → ADP + 1-phosphatidyl-1D-myo-inositol 4-phosphate (1-18:0, 2-16:1) in the Golgi membrane. phosphatidylinositol 4-kinase (1-18:0, 2-16:1), Golgi membrane (EC 2.7.1.67), encoded by FRQ1 and PIK1. PMID 22345606. model.S(1640,1522) curated (PR #222)
- H2O + 1-phosphatidyl-1D-myo-inositol 4-phosphate (1-18:0, 2-16:1) → phosphate + 2 H+ + 1-phosphatidyl-1D-myo-inositol (1-18:0, 2-16:1) in the Golgi membrane. PI 4-P phosphatase (1-18:0, 2-16:1), Golgi membrane (EC 3.1.3.-), encoded by SAC1. PMID 22345606. model.S(1640,1844) curated (PR #222)
- H2O + 1-phosphatidyl-1D-myo-inositol 3-phosphate (1-18:1, 2-16:1) → phosphate + 2 H+ + 1-phosphatidyl-1D-myo-inositol (1-18:1, 2-16:1) in the Golgi membrane. PI 3-P phosphatase (1-18:1, 2-16:1), Golgi membrane (EC 3.1.3.-), encoded by SAC1. PMID 22345606. model.S(1640,1813) curated (PR #222)
- H+ + ATP + 1-phosphatidyl-1D-myo-inositol (1-18:1, 2-16:1) → ADP + 1-phosphatidyl-1D-myo-inositol 4-phosphate (1-18:1, 2-16:1) in the Golgi membrane. phosphatidylinositol 4-kinase (1-18:1, 2-16:1), Golgi membrane (EC 2.7.1.67), encoded by FRQ1 and PIK1. PMID 22345606. model.S(1640,1523) curated (PR #222)
- H2O + 1-phosphatidyl-1D-myo-inositol 4-phosphate (1-18:1, 2-16:1) → phosphate + 2 H+ + 1-phosphatidyl-1D-myo-inositol (1-18:1, 2-16:1) in the Golgi membrane. PI 4-P phosphatase (1-18:1, 2-16:1), Golgi membrane (EC 3.1.3.-), encoded by SAC1. PMID 22345606. model.S(1640,1845) curated (PR #222)
- H2O + 1-phosphatidyl-1D-myo-inositol 3-phosphate (1-16:0, 2-18:1) → phosphate + 2 H+ + 1-phosphatidyl-1D-myo-inositol (1-16:0, 2-18:1) in the Golgi membrane. PI 3-P phosphatase (1-16:0, 2-18:1), Golgi membrane (EC 3.1.3.-), encoded by SAC1. PMID 22345606. model.S(1640,1814) curated (PR #222)
- H+ + ATP + 1-phosphatidyl-1D-myo-inositol (1-16:0, 2-18:1) → ADP + 1-phosphatidyl-1D-myo-inositol 4-phosphate (1-16:0, 2-18:1) in the Golgi membrane. phosphatidylinositol 4-kinase (1-16:0, 2-18:1), Golgi membrane (EC 2.7.1.67), encoded by FRQ1 and PIK1. PMID 22345606. model.S(1640,1524) curated (PR #222)
- H2O + 1-phosphatidyl-1D-myo-inositol 4-phosphate (1-16:0, 2-18:1) → phosphate + 2 H+ + 1-phosphatidyl-1D-myo-inositol (1-16:0, 2-18:1) in the Golgi membrane. PI 4-P phosphatase (1-16:0, 2-18:1), Golgi membrane (EC 3.1.3.-), encoded by SAC1. PMID 22345606. model.S(1640,1846) curated (PR #222)
- H2O + 1-phosphatidyl-1D-myo-inositol 3-phosphate (1-16:1, 2-18:1) → phosphate + 2 H+ + 1-phosphatidyl-1D-myo-inositol (1-16:1, 2-18:1) in the Golgi membrane. PI 3-P phosphatase (1-16:1, 2-18:1), Golgi membrane (EC 3.1.3.-), encoded by SAC1. PMID 22345606. model.S(1640,1815) curated (PR #222)
- H+ + ATP + 1-phosphatidyl-1D-myo-inositol (1-16:1, 2-18:1) → ADP + 1-phosphatidyl-1D-myo-inositol 4-phosphate (1-16:1, 2-18:1) in the Golgi membrane. phosphatidylinositol 4-kinase (1-16:1, 2-18:1), Golgi membrane (EC 2.7.1.67), encoded by FRQ1 and PIK1. PMID 22345606. model.S(1640,1525) curated (PR #222)
- H2O + 1-phosphatidyl-1D-myo-inositol 4-phosphate (1-16:1, 2-18:1) → phosphate + 2 H+ + 1-phosphatidyl-1D-myo-inositol (1-16:1, 2-18:1) in the Golgi membrane. PI 4-P phosphatase (1-16:1, 2-18:1), Golgi membrane (EC 3.1.3.-), encoded by SAC1. PMID 22345606. model.S(1640,1847) curated (PR #222)
- H2O + 1-phosphatidyl-1D-myo-inositol 3-phosphate (1-18:0, 2-18:1) → phosphate + 2 H+ + 1-phosphatidyl-1D-myo-inositol (1-18:0, 2-18:1) in the Golgi membrane. PI 3-P phosphatase (1-18:0, 2-18:1), Golgi membrane (EC 3.1.3.-), encoded by SAC1. PMID 22345606. model.S(1640,1816) curated (PR #222)
- H+ + ATP + 1-phosphatidyl-1D-myo-inositol (1-18:0, 2-18:1) → ADP + 1-phosphatidyl-1D-myo-inositol 4-phosphate (1-18:0, 2-18:1) in the Golgi membrane. phosphatidylinositol 4-kinase (1-18:0, 2-18:1), Golgi membrane (EC 2.7.1.67), encoded by FRQ1 and PIK1. PMID 22345606. model.S(1640,1526) curated (PR #222)
- H2O + 1-phosphatidyl-1D-myo-inositol 4-phosphate (1-18:0, 2-18:1) → phosphate + 2 H+ + 1-phosphatidyl-1D-myo-inositol (1-18:0, 2-18:1) in the Golgi membrane. PI 4-P phosphatase (1-18:0, 2-18:1), Golgi membrane (EC 3.1.3.-), encoded by SAC1. PMID 22345606. model.S(1640,1848) curated (PR #222)
- H2O + 1-phosphatidyl-1D-myo-inositol 3-phosphate (1-18:1, 2-18:1) → phosphate + 2 H+ + 1-phosphatidyl-1D-myo-inositol (1-18:1, 2-18:1) in the Golgi membrane. PI 3-P phosphatase (1-18:1, 2-18:1), Golgi membrane (EC 3.1.3.-), encoded by SAC1. PMID 22345606. model.S(1640,1817) curated (PR #222)
- H+ + ATP + 1-phosphatidyl-1D-myo-inositol (1-18:1, 2-18:1) → ADP + 1-phosphatidyl-1D-myo-inositol 4-phosphate (1-18:1, 2-18:1) in the Golgi membrane. phosphatidylinositol 4-kinase (1-18:1, 2-18:1), Golgi membrane (EC 2.7.1.67), encoded by FRQ1 and PIK1. PMID 22345606. model.S(1640,1527) curated (PR #222)
- H2O + 1-phosphatidyl-1D-myo-inositol 4-phosphate (1-18:1, 2-18:1) → phosphate + 2 H+ + 1-phosphatidyl-1D-myo-inositol (1-18:1, 2-18:1) in the Golgi membrane. PI 4-P phosphatase (1-18:1, 2-18:1), Golgi membrane (EC 3.1.3.-), encoded by SAC1. PMID 22345606. model.S(1640,1849) curated (PR #222)
- H2O + 1-phosphatidyl-1D-myo-inositol 3,5-bisphosphate (1-16:0, 2-16:1) → 2 H+ + 1-phosphatidyl-1D-myo-inositol 3-phosphate (1-16:0, 2-16:1) + phosphate in the cell envelope. PI 3,5-P2 phosphatase (1-16:0, 2-16:1), cell envelope (EC 3.1.3.-, 3.1.3.36), encoded by INP52 or INP53. PMID 22345606. model.S(600,1850) curated (PR #222)
- H2O + 1-phosphatidyl-1D-myo-inositol 3-phosphate (1-16:0, 2-16:1) → 2 H+ + 1-phosphatidyl-1D-myo-inositol (1-16:0, 2-16:1) + phosphate in the cell envelope. PI 3-P phosphatase (1-16:0, 2-16:1), cell envelope (EC 3.1.3.-, 3.1.3.36), encoded by INP52 or INP53. PMID 22345606. model.S(600,1786) curated (PR #222)
- H+ + ATP + 1-phosphatidyl-1D-myo-inositol (1-16:0, 2-16:1) → ADP + 1-phosphatidyl-1D-myo-inositol 4-phosphate (1-16:0, 2-16:1) in the cell envelope. phosphatidylinositol 4-kinase (1-16:0, 2-16:1), cell envelope (EC 2.7.1.67), encoded by LSB6 or STT4. PMID 22345606. model.S(600,1504) curated (PR #222)
- H+ + ATP + 1-phosphatidyl-1D-myo-inositol 4-phosphate (1-16:0, 2-16:1) → ADP + 1-phosphatidyl-1D-myo-inositol 4,5-bisphosphate (1-16:0, 2-16:1) in the cell envelope. PI 4-P 5-kinase (1-16:0, 2-16:1), cell envelope (EC 2.7.1.68), encoded by MSS4. PMID 22345606. model.S(600,1552) curated (PR #222)
- 1-phosphatidyl-1D-myo-inositol 4,5-bisphosphate (1-16:0, 2-16:1) + H2O → 2 H+ + 1-phosphatidyl-1D-myo-inositol 4-phosphate (1-16:0, 2-16:1) + phosphate in the cell envelope. PI 4,5-P2 phosphatase (1-16:0, 2-16:1), cell envelope (EC 3.1.3.-, 3.1.3.36), encoded by INP51 or INP52 or INP53. PMID 22345606. model.S(600,1866) curated (PR #222)
- 1-phosphatidyl-1D-myo-inositol 4-phosphate (1-16:0, 2-16:1) + H2O → 2 H+ + 1-phosphatidyl-1D-myo-inositol (1-16:0, 2-16:1) + phosphate in the cell envelope. PI 4-P phosphatase (1-16:0, 2-16:1), cell envelope (EC 3.1.3.-, 3.1.3.36), encoded by INP52 or INP53. PMID 22345606. model.S(600,1818) curated (PR #222)
- H2O + 1-phosphatidyl-1D-myo-inositol 3,5-bisphosphate (1-16:1, 2-16:1) → 2 H+ + phosphate + 1-phosphatidyl-1D-myo-inositol 3-phosphate (1-16:1, 2-16:1) in the cell envelope. PI 3,5-P2 phosphatase (1-16:1, 2-16:1), cell envelope (EC 3.1.3.-, 3.1.3.36), encoded by INP52 or INP53. PMID 22345606. model.S(600,1851) curated (PR #222)
- H2O + 1-phosphatidyl-1D-myo-inositol 3-phosphate (1-16:1, 2-16:1) → 2 H+ + 1-phosphatidyl-1D-myo-inositol (1-16:1, 2-16:1) + phosphate in the cell envelope. PI 3-P phosphatase (1-16:1, 2-16:1), cell envelope (EC 3.1.3.-, 3.1.3.36), encoded by INP52 or INP53. PMID 22345606. model.S(600,1787) curated (PR #222)
- H+ + ATP + 1-phosphatidyl-1D-myo-inositol (1-16:1, 2-16:1) → ADP + 1-phosphatidyl-1D-myo-inositol 4-phosphate (1-16:1, 2-16:1) in the cell envelope. phosphatidylinositol 4-kinase (1-16:1, 2-16:1), cell envelope (EC 2.7.1.67), encoded by LSB6 or STT4. PMID 22345606. model.S(600,1505) curated (PR #222)
- H+ + ATP + 1-phosphatidyl-1D-myo-inositol 4-phosphate (1-16:1, 2-16:1) → ADP + 1-phosphatidyl-1D-myo-inositol 4,5-bisphosphate (1-16:1, 2-16:1) in the cell envelope. PI 4-P 5-kinase (1-16:1, 2-16:1), cell envelope (EC 2.7.1.68), encoded by MSS4. PMID 22345606. model.S(600,1553) curated (PR #222)
- 1-phosphatidyl-1D-myo-inositol 4,5-bisphosphate (1-16:1, 2-16:1) + H2O → 2 H+ + 1-phosphatidyl-1D-myo-inositol 4-phosphate (1-16:1, 2-16:1) + phosphate in the cell envelope. PI 4,5-P2 phosphatase (1-16:1, 2-16:1), cell envelope (EC 3.1.3.-, 3.1.3.36), encoded by INP51 or INP52 or INP53. PMID 22345606. model.S(600,1867) curated (PR #222)
- 1-phosphatidyl-1D-myo-inositol 4-phosphate (1-16:1, 2-16:1) + H2O → 2 H+ + 1-phosphatidyl-1D-myo-inositol (1-16:1, 2-16:1) + phosphate in the cell envelope. PI 4-P phosphatase (1-16:1, 2-16:1), cell envelope (EC 3.1.3.-, 3.1.3.36), encoded by INP52 or INP53. PMID 22345606. model.S(600,1819) curated (PR #222)
- H2O + 1-phosphatidyl-1D-myo-inositol 3,5-bisphosphate (1-18:0, 2-16:1) → 2 H+ + phosphate + 1-phosphatidyl-1D-myo-inositol 3-phosphate (1-18:0, 2-16:1) in the cell envelope. PI 3,5-P2 phosphatase (1-18:0, 2-16:1), cell envelope (EC 3.1.3.-, 3.1.3.36), encoded by INP52 or INP53. PMID 22345606. model.S(600,1852) curated (PR #222)
- H2O + 1-phosphatidyl-1D-myo-inositol 3-phosphate (1-18:0, 2-16:1) → 2 H+ + 1-phosphatidyl-1D-myo-inositol (1-18:0, 2-16:1) + phosphate in the cell envelope. PI 3-P phosphatase (1-18:0, 2-16:1), cell envelope (EC 3.1.3.-, 3.1.3.36), encoded by INP52 or INP53. PMID 22345606. model.S(600,1788) curated (PR #222)
- H+ + ATP + 1-phosphatidyl-1D-myo-inositol (1-18:0, 2-16:1) → ADP + 1-phosphatidyl-1D-myo-inositol 4-phosphate (1-18:0, 2-16:1) in the cell envelope. phosphatidylinositol 4-kinase (1-18:0, 2-16:1), cell envelope (EC 2.7.1.67), encoded by LSB6 or STT4. PMID 22345606. model.S(600,1506) curated (PR #222)
- H+ + ATP + 1-phosphatidyl-1D-myo-inositol 4-phosphate (1-18:0, 2-16:1) → ADP + 1-phosphatidyl-1D-myo-inositol 4,5-bisphosphate (1-18:0, 2-16:1) in the cell envelope. PI 4-P 5-kinase (1-18:0, 2-16:1), cell envelope (EC 2.7.1.68), encoded by MSS4. PMID 22345606. model.S(600,1554) curated (PR #222)